Weissella_confusa_MAG_01__testmultiplegenomes_RAST_fbamodel_SEED_model (TheMEMOLab/SalmonMicrobialGenomeAtlas_SMGA): Pentose and glucuronate interconversions
Organism: Weissella confusa
4 reactions and 7 genes.
The model file names no subsystems; reactions are grouped by the subsystem or pathway that their identifiers have in BiGG, VMH, KEGG or MetaCyc, so a group may be only a fragment of its pathway.

1. D xylose aldose ketose isomerase (rxn01044_c0), EC 5.3.1.5
   Xylose <=> D-Lyxulose  (cytosol_0)
   Genes: Weissella_confusa_MAG_01__testmultiplegenomes.RAST.CDS.1064 or Weissella_confusa_MAG_01__testmultiplegenomes.RAST.CDS.914 or Weissella_confusa_MAG_01__testmultiplegenomes.RAST.CDS.757

2. ATP:D-xylulose 5-phosphotransferase (rxn01199_c0), EC 2.7.1.17
   ATP + D-Lyxulose => ADP + H+ + D-Xylulose5-phosphate  (cytosol_0)
   Genes: Weissella_confusa_MAG_01__testmultiplegenomes.RAST.CDS.1063

3. UTP:alpha-D-glucose-1-phosphate uridylyltransferase (rxn00213_c0), EC 2.7.7.9
   UTP + Glucose-1-phosphate => PPi + UDP-glucose  (cytosol_0)
   Genes: Weissella_confusa_MAG_01__testmultiplegenomes.RAST.CDS.641

4. L-Arabitol:NADP+ 1-oxidoreductase (rxn01291_c0), EC 1.1.1.21
   NADP + L-Lyxitol <=> NADPH + H+ + L-Arabinose  (cytosol_0)
   Genes: Weissella_confusa_MAG_01__testmultiplegenomes.RAST.CDS.1018 or Weissella_confusa_MAG_01__testmultiplegenomes.RAST.CDS.1001